Pathway: Microbial metabolism in diverse environments - Nocardia mangyaensis (part 2 of 2)
KEGG pathway nsl01120
Organism: Nocardia mangyaensis (Prokaryotes > Bacteria > Actinomycetota > Nocardia)
Projected from a reference pathway through KEGG orthologs, so not all of it need apply to this organism.

Further reactions
L-Serine <=> 5,10-Methylenetetrahydromethanopterin. L-Serine + 5,6,7,8-Tetrahydromethanopterin <=> 5,10-Methylenetetrahydromethanopterin + Glycine + H2O (R09099, EC 2.1.2.1). Catalysed by glycine hydroxymethyltransferase: BOX37_25840.
2-Phospho-D-glycerate <=> 3-Phospho-D-glycerate (R01518, EC 5.4.2.11). Catalysed by 2,3-bisphosphoglycerate-dependent phosphoglycerate mutase: BOX37_29725; 2,3-bisphosphoglycerate-dependent phosphoglycerate mutase: BOX37_16145.
alpha-D-Glucose 6-phosphate <=> beta-D-Fructose 6-phosphate (R02740, EC 5.3.1.9). Catalysed by glucose-6-phosphate isomerase: BOX37_13110, BOX37_28645.
Homogentisate <=> 4-Maleylacetoacetate. Homogentisate + Oxygen <=> 4-Maleylacetoacetate (R02519, EC 1.13.11.5). Catalysed by homogentisate 1,2-dioxygenase: BOX37_30390.
Maleylpyruvate <=> 3-Fumarylpyruvate (R03868, EC 5.2.1.4). Catalysed by maleylpyruvate isomerase: BOX37_01060.
3-Fumarylpyruvate <=> Fumarate + Pyruvate. 3-Fumarylpyruvate + H2O <=> Fumarate + Pyruvate (R01085, EC 3.7.1.5). Catalysed by acylpyruvate hydrolase: BOX37_19980.
S-(Hydroxymethyl)glutathione <=> S-Formylglutathione. S-(Hydroxymethyl)glutathione + NAD+ <=> S-Formylglutathione + NADH + H+ (R06983, EC 1.1.1.284). Catalysed by S-(hydroxymethyl)glutathione dehydrogenase / alcohol dehydrogenase: BOX37_07575.
Methylamine <=> N-Methyl-L-glutamate. Methylamine + L-Glutamate <=> Ammonia + N-Methyl-L-glutamate (R01586, EC 2.1.1.21). Catalysed by methylamine---glutamate N-methyltransferase subunit A: BOX37_13565; methylamine---glutamate N-methyltransferase subunit B: BOX37_13560; methylamine---glutamate N-methyltransferase subunit C: BOX37_13555.
D-Gluconic acid <=> 6-Phospho-D-gluconate. ATP + D-Gluconic acid <=> ADP + 6-Phospho-D-gluconate (R01737, EC 2.7.1.12). Catalysed by gluconokinase: BOX37_15030.
L-Aspartate 4-semialdehyde <=> (2S,4S)-4-Hydroxy-2,3,4,5-tetrahydrodipicolinate. L-Aspartate 4-semialdehyde + Pyruvate <=> (2S,4S)-4-Hydroxy-2,3,4,5-tetrahydrodipicolinate + H2O (R10147, EC 4.3.3.7). Catalysed by 4-hydroxy-tetrahydrodipicolinate synthase: BOX37_14940, BOX37_20945.
L-2,4-Diaminobutanoate <=> 1,3-Diaminopropane. L-2,4-Diaminobutanoate <=> 1,3-Diaminopropane + CO2 (R07650, EC 4.1.1.86). Catalysed by L-2,4-diaminobutyrate decarboxylase: BOX37_17005.
Ectoine <=> 5-Hydroxyectoine. Ectoine + 2-Oxoglutarate + Oxygen <=> 5-Hydroxyectoine + Succinate + CO2 (R08050, EC 1.14.11.55). Catalysed by ectoine hydroxylase: BOX37_12430.
Pimeloyl-CoA <=> 6-Carboxyhex-2-enoyl-CoA. Pimeloyl-CoA + NAD+ <=> 6-Carboxyhex-2-enoyl-CoA + NADH + H+ (R05311, EC 1.3.1.62). Catalysed by pimeloyl-CoA dehydrogenase large subunit: BOX37_24840; pimeloyl-CoA dehydrogenase small subunit: BOX37_18660.
3-Hydroxypimeloyl-CoA <=> 3-Oxopimeloyl-CoA. 3-Hydroxypimeloyl-CoA + NAD+ <=> 3-Oxopimeloyl-CoA + NADH + H+ (R05305, EC 1.1.1.35). Catalysed by 3-hydroxyacyl-CoA dehydrogenase / enoyl-CoA hydratase / 3-hydroxybutyryl-CoA epimerase: BOX37_01270, BOX37_15490.
3-Oxopimeloyl-CoA <=> Glutaryl-CoA. 3-Oxopimeloyl-CoA + CoA <=> Glutaryl-CoA + Acetyl-CoA (R05586, EC 2.3.1.16). Catalysed by acetyl-CoA acyltransferase: BOX37_02260, BOX37_02325, BOX37_11905, BOX37_14650, BOX37_14785, BOX37_18390, BOX37_31795.
Urate <=> 5-Hydroxyisourate. Urate + Oxygen + H2O <=> 5-Hydroxyisourate + Hydrogen peroxide (R02106, EC 1.7.3.3). Catalysed by urate oxidase: BOX37_30035.
5-Hydroxyisourate <=> 5-Hydroxy-2-oxo-4-ureido-2,5-dihydro-1H-imidazole-5-carboxylate. 5-Hydroxyisourate + H2O <=> 5-Hydroxy-2-oxo-4-ureido-2,5-dihydro-1H-imidazole-5-carboxylate (R06601, EC 3.5.2.17). Catalysed by 5-hydroxyisourate hydrolase: BOX37_30040.
5-Hydroxy-2-oxo-4-ureido-2,5-dihydro-1H-imidazole-5-carboxylate <=> (S)-Allantoin. 5-Hydroxy-2-oxo-4-ureido-2,5-dihydro-1H-imidazole-5-carboxylate <=> (S)-Allantoin + CO2 (R06604, EC 4.1.1.97). Catalysed by 2-oxo-4-hydroxy-4-carboxy-5-ureidoimidazoline decarboxylase: BOX37_30045.
(S)-Allantoin <=> Allantoate. (S)-Allantoin + H2O <=> Allantoate (R02425, EC 3.5.2.5). Catalysed by allantoinase: BOX37_30005.
Allantoate <=> (S)-Ureidoglycolate + Urea. Allantoate + H2O <=> (S)-Ureidoglycolate + Urea (R02422, EC 3.5.3.4). Catalysed by allantoicase: BOX37_30010.
Urea <=> HCO3- + Ammonia. Urea + 2 H2O <=> HCO3- + 2 Ammonia (R13420, EC 3.5.1.5). Catalysed by urease subunit alpha: BOX37_11005; urease subunit beta: BOX37_11000; urease subunit gamma: BOX37_10995.
Ammonia <=> L-Glutamine. ATP + L-Glutamate + Ammonia <=> ADP + Orthophosphate + L-Glutamine (R00253, EC 6.3.1.2). Catalysed by glutamine synthetase: BOX37_08005, BOX37_08160, BOX37_13570.
(S)-Allantoin <=> (R)(-)-Allantoin (R03925, EC 5.1.99.3). Catalysed by allantoin racemase: BOX37_10170.
1,3,7-Trimethyluric acid <=> 3,6,8-Trimethylallantoin. 1,3,7-Trimethyluric acid + Oxygen + 2 H2O <=> 3,6,8-Trimethylallantoin + CO2 + Hydrogen peroxide (R07981, EC 1.7.3.3). Catalysed by urate oxidase: BOX37_30035.
Acrylic acid <=> Acrylamide. Acrylic acid + Ammonia <=> Acrylamide + H2O (R05551, EC 3.5.1.4). Catalysed by amidase: BOX37_01790, BOX37_05485, BOX37_05875, BOX37_07120, BOX37_08110, BOX37_19695.
3'-Phosphoadenylyl sulfate <=> Adenylyl sulfate. 3'-Phosphoadenylyl sulfate + H2O <=> Adenylyl sulfate + Orthophosphate (R00508, EC 3.1.3.7). Catalysed by bifunctional oligoribonuclease and PAP phosphatase NrnA: BOX37_21060.
O-Succinyl-L-homoserine + Hydrogen sulfide <=> L-Homocysteine + Succinate (R01288, EC 2.5.1.48, 2.5.1.-). Catalysed by cystathionine gamma-synthase: BOX37_25965; O-succinylhomoserine sulfhydrylase: BOX37_30705.
Hydrogen sulfide <=> Polysulfide. n Hydrogen sulfide + n Quinone <=> Polysulfide + n Hydroquinone (R10152, EC 1.8.5.4). Catalysed by sulfide:quinone oxidoreductase: BOX37_06325.
Thiosulfate <=> Sulfite. Thiosulfate + Cyanide ion <=> Sulfite + Thiocyanate (R01931, EC 2.8.1.1). Catalysed by thiosulfate/3-mercaptopyruvate sulfurtransferase: BOX37_02790, BOX37_04850, BOX37_05090.
D-Glucose 1-phosphate <=> UDP-glucose. UTP + D-Glucose 1-phosphate <=> Diphosphate + UDP-glucose (R00289, EC 2.7.7.9). Catalysed by UTP--glucose-1-phosphate uridylyltransferase: BOX37_09135, BOX37_28440.
UDP-glucose <=> UDP-glucuronate. UDP-glucose + H2O + 2 NAD+ <=> UDP-glucuronate + 2 NADH + 2 H+ (R00286, EC 1.1.1.22). Catalysed by UDPglucose 6-dehydrogenase: BOX37_31020.
O-Phospho-L-serine <=> L-Serine. O-Phospho-L-serine + H2O <=> L-Serine + Orthophosphate (R00582, EC 3.1.3.3). Catalysed by phosphoserine phosphatase: BOX37_23010.
Ethanol <=> Acetaldehyde. Ethanol + NADP+ <=> Acetaldehyde + NADPH + H+ (R00746, EC 1.1.1.2). Catalysed by alcohol dehydrogenase (NADP+): BOX37_29940.
Ethanol <=> Acetaldehyde. Ethanol + NAD+ <=> Acetaldehyde + NADH + H+ (R00754, EC 1.1.1.1). Catalysed by S-(hydroxymethyl)glutathione dehydrogenase / alcohol dehydrogenase: BOX37_07575; alcohol dehydrogenase, propanol-preferring: BOX37_13970, BOX37_16160, BOX37_24075.
D-Fructose 1-phosphate <=> Glycerone phosphate. D-Fructose 1-phosphate <=> Glycerone phosphate + D-Glyceraldehyde (R02568, EC 4.1.2.13). Catalysed by fructose-bisphosphate aldolase, class II: BOX37_30820.
beta-D-Glucose <=> beta-D-Glucose 6-phosphate. ATP + beta-D-Glucose <=> ADP + beta-D-Glucose 6-phosphate (R01600, EC 2.7.1.2). Catalysed by glucokinase: BOX37_26490; glucokinase: BOX37_08845, BOX37_29730.
beta-D-Glucose <=> beta-D-Glucose 6-phosphate. Polyphosphate + beta-D-Glucose <=> Polyphosphate + beta-D-Glucose 6-phosphate (R02187, EC 2.7.1.63). Catalysed by polyphosphate glucokinase: BOX37_20485.
alpha-D-Glucose <=> alpha-D-Glucose 6-phosphate. ATP + alpha-D-Glucose <=> ADP + alpha-D-Glucose 6-phosphate (R01786, EC 2.7.1.2). Catalysed by glucokinase: BOX37_26490; glucokinase: BOX37_08845, BOX37_29730.
alpha-D-Glucose <=> alpha-D-Glucose 6-phosphate. Polyphosphate + alpha-D-Glucose <=> Polyphosphate + alpha-D-Glucose 6-phosphate (R02189, EC 2.7.1.63). Catalysed by polyphosphate glucokinase: BOX37_20485.
D-Glucose 1-phosphate <=> alpha-D-Glucose 6-phosphate (R00959, EC 5.4.2.2). Catalysed by phosphoglucomutase: BOX37_23495.
Butanal <=> Butanoyl-CoA. Butanal + CoA + NAD+ <=> Butanoyl-CoA + NADH + H+ (R01172, EC 1.2.1.10). Catalysed by acetaldehyde dehydrogenase: BOX37_02150, BOX37_11730.
Benzoyl phosphate <=> Benzoate. Benzoyl phosphate + H2O <=> Benzoate + Orthophosphate (R01421, EC 3.6.1.7). Catalysed by acylphosphatase: BOX37_21730.
Cholesterol <=> Cholest-4-en-3-one. Cholesterol + Oxygen <=> Cholest-4-en-3-one + Hydrogen peroxide (R01459, EC 1.1.3.6). Catalysed by cholesterol oxidase: BOX37_01395, BOX37_05905, BOX37_05975, BOX37_14180, BOX37_15790, BOX37_16480, BOX37_25515, BOX37_26120, BOX37_27680.
Cholest-4-en-3-one <=> Delta4-Dafachronic acid. Cholest-4-en-3-one + 6 Reduced ferredoxin + 6 H+ + 3 Oxygen <=> Delta4-Dafachronic acid + 6 Oxidized ferredoxin + 4 H2O (R11357, EC 1.14.15.29). Catalysed by cholest-4-en-3-one 26-monooxygenase: BOX37_02330, BOX37_04650, BOX37_22005.
Delta4-Dafachronic acid <=> (25S)-3-Oxocholest-4-en-26-oyl-CoA. ATP + Delta4-Dafachronic acid + CoA <=> AMP + Diphosphate + (25S)-3-Oxocholest-4-en-26-oyl-CoA (R10770, EC 6.2.1.42). Catalysed by 3-oxocholest-4-en-26-oate---CoA ligase: BOX37_02385, BOX37_22105.
(25S)-3-Oxocholest-4-en-26-oyl-CoA <=> 3-Oxocholest-4,24-dien-26-oyl-CoA. (25S)-3-Oxocholest-4-en-26-oyl-CoA + Acceptor <=> 3-Oxocholest-4,24-dien-26-oyl-CoA + Reduced acceptor (R13463, EC 1.3.99.-). Catalysed by 3-oxocholest-4-en-26-oyl-CoA dehydrogenase alpha subunit: BOX37_02425; 3-oxocholest-4-en-26-oyl-CoA dehydrogenase beta subunit: BOX37_02420.
(25R)-3-Oxocholest-4-en-26-oate <=> (25R)-3-Oxocholest-4-en-26-oyl-CoA. (25R)-3-Oxocholest-4-en-26-oate + ATP + CoA <=> (25R)-3-Oxocholest-4-en-26-oyl-CoA + AMP + Diphosphate (R13461, EC 6.2.1.42). Catalysed by 3-oxocholest-4-en-26-oate---CoA ligase: BOX37_02385, BOX37_22105.
Pyridoxamine <=> Pyridoxal. Pyridoxamine + H2O + Oxygen <=> Pyridoxal + Ammonia + Hydrogen peroxide (R01710, EC 1.4.3.5). Catalysed by pyridoxamine 5'-phosphate oxidase: BOX37_03165, BOX37_10685.
Pyridoxine <=> Pyridoxal. Pyridoxine + Oxygen <=> Pyridoxal + Hydrogen peroxide (R01711, EC 1.4.3.5). Catalysed by pyridoxamine 5'-phosphate oxidase: BOX37_03165, BOX37_10685.
L-Homoserine <=> O-Phospho-L-homoserine. ATP + L-Homoserine <=> ADP + O-Phospho-L-homoserine (R01771, EC 2.7.1.39). Catalysed by homoserine kinase: BOX37_05280.
O-Phospho-L-homoserine <=> L-Threonine. O-Phospho-L-homoserine + H2O <=> L-Threonine + Orthophosphate (R01466, EC 4.2.3.1). Catalysed by threonine synthase: BOX37_05275, BOX37_11845.
L-Homoserine <=> L-Aspartate 4-semialdehyde. L-Homoserine + NAD+ <=> L-Aspartate 4-semialdehyde + NADH + H+ (R01773, EC 1.1.1.3). Catalysed by homoserine dehydrogenase: BOX37_05270, BOX37_10380.
L-Homoserine <=> L-Aspartate 4-semialdehyde. L-Homoserine + NADP+ <=> L-Aspartate 4-semialdehyde + NADPH + H+ (R01775, EC 1.1.1.3). Catalysed by homoserine dehydrogenase: BOX37_05270, BOX37_10380.
L-Homoserine <=> O-Succinyl-L-homoserine. Succinyl-CoA + L-Homoserine <=> CoA + O-Succinyl-L-homoserine (R01777, EC 2.3.1.46). Catalysed by homoserine O-acetyltransferase/O-succinyltransferase: BOX37_04510.
Androstenedione <=> Androsta-1,4-diene-3,17-dione. Androstenedione + Acceptor <=> Androsta-1,4-diene-3,17-dione + Reduced acceptor (R09884, EC 1.3.99.4). Catalysed by 3-oxosteroid 1-dehydrogenase: BOX37_02140, BOX37_11775, BOX37_11785.
Androsta-1,4-diene-3,17-dione <=> 9alpha-Hydroxyandrosta-1,4-diene-3,17-dione. Androsta-1,4-diene-3,17-dione + 2 Reduced ferredoxin + 2 H+ + Oxygen <=> 9alpha-Hydroxyandrosta-1,4-diene-3,17-dione + 2 Oxidized ferredoxin + H2O (R09860, EC 1.14.15.30). Catalysed by 3-ketosteroid 9alpha-monooxygenase subunit A: BOX37_02190, BOX37_11865; 3-ketosteroid 9alpha-monooxygenase subunit B: BOX37_11740, BOX37_15565, BOX37_18490, BOX37_27470, BOX37_29000.
3-Hydroxy-9,10-secoandrosta-1,3,5(10)-triene-9,17-dione <=> 3,4-Dihydroxy-9,10-secoandrosta-1,3,5(10)-triene-9,17-dione. 3-Hydroxy-9,10-secoandrosta-1,3,5(10)-triene-9,17-dione + Reduced FMN + Oxygen <=> 3,4-Dihydroxy-9,10-secoandrosta-1,3,5(10)-triene-9,17-dione + FMN + H2O (R09819, EC 1.14.14.12). Catalysed by 3-hydroxy-9,10-secoandrosta-1,3,5(10)-triene-9,17-dione monooxygenase: BOX37_02185, BOX37_11860.
3,4-Dihydroxy-9,10-secoandrosta-1,3,5(10)-triene-9,17-dione <=> 3-Hydroxy-5,9,17-trioxo-4,5:9,10-disecoandrosta-1(10),2-dien-4-oate. 3,4-Dihydroxy-9,10-secoandrosta-1,3,5(10)-triene-9,17-dione + Oxygen <=> 3-Hydroxy-5,9,17-trioxo-4,5:9,10-disecoandrosta-1(10),2-dien-4-oate (R04597, EC 1.13.11.25). Catalysed by 3,4-dihydroxy-9,10-secoandrosta-1,3,5(10)-triene-9,17-dione 4,5-dioxygenase: BOX37_02175, BOX37_11855.
Links 3-Hydroxy-5,9,17-trioxo-4,5:9,10-disecoandrosta-1(10),2-dien-4-oate and 3-[(3aS,4S,7aS)-7a-Methyl-1,5-dioxo-octahydro-1H-inden-4-yl]propanoate. 3-Hydroxy-5,9,17-trioxo-4,5:9,10-disecoandrosta-1(10),2-dien-4-oate + H2O <=> 3-[(3aS,4S,7aS)-7a-Methyl-1,5-dioxo-octahydro-1H-inden-4-yl]propanoate + (2Z,4Z)-2-Hydroxyhexa-2,4-dienoate (R09883, EC 3.7.1.17). Catalysed by 4,5:9,10-diseco-3-hydroxy-5,9,17-trioxoandrosta-1(10),2-diene-4-oate hydrolase: BOX37_02180.
3-[(3aS,4S,7aS)-7a-Methyl-1,5-dioxo-octahydro-1H-inden-4-yl]propanoate <=> 3-[(3aS,4S,7aS)-7a-Methyl-1,5-dioxo-octahydro-1H-inden-4-yl]propanoyl-CoA. ATP + 3-[(3aS,4S,7aS)-7a-Methyl-1,5-dioxo-octahydro-1H-inden-4-yl]propanoate + CoA <=> AMP + Diphosphate + 3-[(3aS,4S,7aS)-7a-Methyl-1,5-dioxo-octahydro-1H-inden-4-yl]propanoyl-CoA (R10769, EC 6.2.1.41). Catalysed by HIP---CoA ligase: BOX37_02240, BOX37_18195.
3-[(3aS,4S,7aS)-7a-Methyl-1,5-dioxo-octahydro-1H-inden-4-yl]propanoyl-CoA <=> 3-[(3aS,4S,5R,7aS)-5-Hydroxy-7a-methyl-1-oxooctahydro-1H-inden-4-yl]propanoyl-CoA (R13475, EC 1.1.-.-). Catalysed by hydroxylacyl dehydrogenase: BOX37_02250.
N-Succinyl-LL-2,6-diaminoheptanedioate <=> LL-2,6-Diaminoheptanedioate. N-Succinyl-LL-2,6-diaminoheptanedioate + H2O <=> Succinate + LL-2,6-Diaminoheptanedioate (R02734, EC 3.5.1.18). Catalysed by succinyl-diaminopimelate desuccinylase: BOX37_25470.
LL-2,6-Diaminoheptanedioate <=> meso-2,6-Diaminoheptanedioate (R02735, EC 5.1.1.7). Catalysed by diaminopimelate epimerase: BOX37_20760.
meso-2,6-Diaminoheptanedioate <=> L-Lysine. meso-2,6-Diaminoheptanedioate <=> L-Lysine + CO2 (R00451, EC 4.1.1.20). Catalysed by diaminopimelate decarboxylase: BOX37_05265, BOX37_14480, BOX37_16715, BOX37_26945.
L-Fuculose 1-phosphate <=> (S)-Lactaldehyde + Glycerone phosphate. L-Fuculose 1-phosphate <=> Glycerone phosphate + (S)-Lactaldehyde (R02262, EC 4.1.2.17). Catalysed by L-fuculose-phosphate aldolase: BOX37_14815.
D-Fructose <=> D-Fructose 1-phosphate. Protein N(pi)-phospho-L-histidine + D-Fructose <=> Protein histidine + D-Fructose 1-phosphate (R03232, EC 2.7.1.202). Catalysed by fructose PTS system EIIBC or EIIC component: BOX37_23890.
2-Carboxy-2,5-dihydro-5-oxofuran-2-acetate <=> 2-Oxo-2,3-dihydrofuran-5-acetate. 2-Carboxy-2,5-dihydro-5-oxofuran-2-acetate <=> 2-Oxo-2,3-dihydrofuran-5-acetate + CO2 (R03470, EC 4.1.1.44). Catalysed by 4-carboxymuconolactone decarboxylase: BOX37_14165, BOX37_18420, BOX37_21975.
D-Allose 6-phosphate <=> D-Allulose 6-phosphate (R09030, EC 5.3.1.6). Catalysed by ribose 5-phosphate isomerase B: BOX37_06560.
3-Hydroxy-3-(4-methylpent-3-en-1-yl)glutaryl-CoA <=> 7-Methyl-3-oxo-6-octenoyl-CoA. 3-Hydroxy-3-(4-methylpent-3-en-1-yl)glutaryl-CoA <=> 7-Methyl-3-oxo-6-octenoyl-CoA + Acetate (R08090, EC 4.1.3.4). Catalysed by hydroxymethylglutaryl-CoA lyase: BOX37_24790.
7-Methyl-3-oxo-6-octenoyl-CoA <=> 5-Methylhex-4-enoyl-CoA + Acetyl-CoA. 7-Methyl-3-oxo-6-octenoyl-CoA + CoA <=> 5-Methylhex-4-enoyl-CoA + Acetyl-CoA (R08091, EC 2.3.1.16). Catalysed by acetyl-CoA acyltransferase: BOX37_02260, BOX37_02325, BOX37_11905, BOX37_14650, BOX37_14785, BOX37_18390, BOX37_31795.
(2E)-5-Methylhexa-2,4-dienoyl-CoA <=> 3-Hydroxy-5-methylhex-4-enoyl-CoA. (2E)-5-Methylhexa-2,4-dienoyl-CoA + H2O <=> 3-Hydroxy-5-methylhex-4-enoyl-CoA (R08093, EC 4.2.1.17). Catalysed by enoyl-CoA hydratase: BOX37_05160, BOX37_22985; 3-hydroxyacyl-CoA dehydrogenase / enoyl-CoA hydratase / 3-hydroxybutyryl-CoA epimerase: BOX37_01270, BOX37_15490.
3-Hydroxy-5-methylhex-4-enoyl-CoA <=> 5-Methyl-3-oxo-4-hexenoyl-CoA. 3-Hydroxy-5-methylhex-4-enoyl-CoA + NAD+ <=> 5-Methyl-3-oxo-4-hexenoyl-CoA + NADH + H+ (R08094, EC 1.1.1.35). Catalysed by 3-hydroxyacyl-CoA dehydrogenase: BOX37_20820; 3-hydroxyacyl-CoA dehydrogenase / enoyl-CoA hydratase / 3-hydroxybutyryl-CoA epimerase: BOX37_01270, BOX37_15490.
5-Methyl-3-oxo-4-hexenoyl-CoA <=> 3-Methylcrotonyl-CoA. 5-Methyl-3-oxo-4-hexenoyl-CoA + CoA <=> 3-Methylcrotonyl-CoA + Acetyl-CoA (R08095, EC 2.3.1.16). Catalysed by acetyl-CoA acyltransferase: BOX37_02260, BOX37_02325, BOX37_11905, BOX37_14650, BOX37_14785, BOX37_18390, BOX37_31795.
O-Phospho-L-serine <=> 3-Phosphonooxypyruvate. O-Phospho-L-serine + 2-Oxoglutarate <=> 3-Phosphonooxypyruvate + L-Glutamate (R04173, EC 2.6.1.52). Catalysed by phosphoserine aminotransferase: BOX37_03140.
2,3,4,5-Tetrahydrodipicolinate <=> (2S,4S)-4-Hydroxy-2,3,4,5-tetrahydrodipicolinate. 2,3,4,5-Tetrahydrodipicolinate + NAD+ + H2O <=> (2S,4S)-4-Hydroxy-2,3,4,5-tetrahydrodipicolinate + NADH + H+ (R04198, EC 1.17.1.8). Catalysed by 4-hydroxy-tetrahydrodipicolinate reductase: BOX37_14810, BOX37_20985.
2,3,4,5-Tetrahydrodipicolinate <=> (2S,4S)-4-Hydroxy-2,3,4,5-tetrahydrodipicolinate. 2,3,4,5-Tetrahydrodipicolinate + NADP+ + H2O <=> (2S,4S)-4-Hydroxy-2,3,4,5-tetrahydrodipicolinate + NADPH + H+ (R04199, EC 1.17.1.8). Catalysed by 4-hydroxy-tetrahydrodipicolinate reductase: BOX37_14810, BOX37_20985.
Protoanemonin <=> cis-Acetylacrylate. Protoanemonin + H2O <=> cis-Acetylacrylate (R05510, EC 3.1.1.45). Catalysed by carboxymethylenebutenolidase: BOX37_16105.
2,3,4,5-Tetrahydrodipicolinate <=> N-Succinyl-2-L-amino-6-oxoheptanedioate. Succinyl-CoA + 2,3,4,5-Tetrahydrodipicolinate + H2O <=> CoA + N-Succinyl-2-L-amino-6-oxoheptanedioate (R04365, EC 2.3.1.117). Catalysed by 2,3,4,5-tetrahydropyridine-2,6-dicarboxylate N-succinyltransferase: BOX37_25475.
N-Succinyl-LL-2,6-diaminoheptanedioate <=> N-Succinyl-2-L-amino-6-oxoheptanedioate. N-Succinyl-LL-2,6-diaminoheptanedioate + 2-Oxoglutarate <=> N-Succinyl-2-L-amino-6-oxoheptanedioate + L-Glutamate (R04475, EC 2.6.1.17). Catalysed by acetylornithine/N-succinyldiaminopimelate aminotransferase: BOX37_10055; N-succinyldiaminopimelate aminotransferase: BOX37_03000.
cis-4-Carboxymethylenebut-2-en-4-olide <=> 2-Maleylacetate. cis-4-Carboxymethylenebut-2-en-4-olide + H2O <=> 2-Maleylacetate (R03893, EC 3.1.1.45). Catalysed by carboxymethylenebutenolidase: BOX37_16105.
Chloroacetaldehyde <=> Chloroacetic acid. Chloroacetaldehyde + NAD+ + H2O <=> Chloroacetic acid + NADH + H+ (R05286, EC 1.2.1.3). Catalysed by aldehyde dehydrogenase (NAD+): BOX37_18225, BOX37_21990, BOX37_31475.
Chloroacetic acid <=> Glycolate. Chloroacetic acid + H2O <=> Glycolate + Hydrochloric acid (R05287, EC 3.8.1.2). Catalysed by 2-haloacid dehalogenase: BOX37_22205.
trans-3-Chloro-2-propene-1-ol <=> trans-3-Chloroallyl aldehyde. trans-3-Chloro-2-propene-1-ol + NAD+ <=> trans-3-Chloroallyl aldehyde + NADH + H+ (R05233, EC 1.1.1.1). Catalysed by S-(hydroxymethyl)glutathione dehydrogenase / alcohol dehydrogenase: BOX37_07575; alcohol dehydrogenase, propanol-preferring: BOX37_13970, BOX37_16160, BOX37_24075.
trans-3-Chloroallyl aldehyde <=> trans-3-Chloroacrylic acid. trans-3-Chloroallyl aldehyde + H2O <=> trans-3-Chloroacrylic acid + 2 H+ (R05237, EC 1.2.1.3). Catalysed by aldehyde dehydrogenase (NAD+): BOX37_18225, BOX37_21990, BOX37_31475.
cis-3-Chloro-2-propene-1-ol <=> cis-3-Chloroallyl aldehyde. cis-3-Chloro-2-propene-1-ol + NAD+ <=> cis-3-Chloroallyl aldehyde + NADH + H+ (R05234, EC 1.1.1.1). Catalysed by S-(hydroxymethyl)glutathione dehydrogenase / alcohol dehydrogenase: BOX37_07575; alcohol dehydrogenase, propanol-preferring: BOX37_13970, BOX37_16160, BOX37_24075.
cis-3-Chloroallyl aldehyde <=> cis-3-Chloroacrylic acid. cis-3-Chloroallyl aldehyde + H2O <=> cis-3-Chloroacrylic acid + 2 H+ (R05238, EC 1.2.1.3). Catalysed by aldehyde dehydrogenase (NAD+): BOX37_18225, BOX37_21990, BOX37_31475.
2,4-Dichlorophenol <=> 3,5-Dichlorocatechol. 2,4-Dichlorophenol + Oxygen + NADPH + H+ <=> 3,5-Dichlorocatechol + NADP+ + H2O (R03997, EC 1.14.13.20). Catalysed by 2,4-dichlorophenol 6-monooxygenase: BOX37_13460.
Phenylacetaldehyde <=> Phenylacetic acid. Phenylacetaldehyde + NAD+ + H2O <=> Phenylacetic acid + NADH + H+ (R02536, EC 1.2.1.39). Catalysed by phenylacetaldehyde dehydrogenase: BOX37_18185.
Benzoylacetyl-CoA <=> Benzoyl-CoA. Benzoylacetyl-CoA + CoA <=> Benzoyl-CoA + Acetyl-CoA (R05506, EC 2.3.1.16). Catalysed by acetyl-CoA acyltransferase: BOX37_02260, BOX37_02325, BOX37_11905, BOX37_14650, BOX37_14785, BOX37_18390, BOX37_31795.
3-(3-Hydroxyphenyl)propanoic acid <=> 3-(2,3-Dihydroxyphenyl)propanoate. 3-(3-Hydroxyphenyl)propanoic acid + Oxygen + NADH + H+ <=> 3-(2,3-Dihydroxyphenyl)propanoate + H2O + NAD+ (R06786, EC 1.14.13.127). Catalysed by 3-(3-hydroxy-phenyl)propionate hydroxylase: BOX37_17295, BOX37_19990.
Phenylpropanoate <=> cis-3-(Carboxy-ethyl)-3,5-cyclo-hexadiene-1,2-diol. Phenylpropanoate + Oxygen + NADH + H+ <=> cis-3-(Carboxy-ethyl)-3,5-cyclo-hexadiene-1,2-diol + NAD+ (R06782, EC 1.14.12.19). Catalysed by 3-phenylpropionate/trans-cinnamate dioxygenase ferredoxin reductase component: BOX37_06545, BOX37_15235, BOX37_27385, BOX37_27690.
4-Chlorophenol <=> 4-Chlorocatechol. 4-Chlorophenol + Oxygen + NADPH + H+ <=> 4-Chlorocatechol + NADP+ + H2O (R05441, EC 1.14.13.20). Catalysed by 2,4-dichlorophenol 6-monooxygenase: BOX37_13460.
cis-2-Chloro-4-carboxymethylenebut-2-en-1,4-olide <=> 2-Chloromaleylacetate. cis-2-Chloro-4-carboxymethylenebut-2-en-1,4-olide + H2O <=> 2-Chloromaleylacetate (R05511, EC 3.1.1.45). Catalysed by carboxymethylenebutenolidase: BOX37_16105.
trans-4-Carboxymethylenebut-2-en-4-olide <=> 2-Maleylacetate. trans-4-Carboxymethylenebut-2-en-4-olide + H2O <=> 2-Maleylacetate (R06838, EC 3.1.1.45). Catalysed by carboxymethylenebutenolidase: BOX37_16105.
Urea-1-carboxylate <=> CO2. Urea-1-carboxylate + H2O <=> 2 CO2 + 2 Ammonia (R00005, EC 3.5.1.54). Catalysed by allophanate hydrolase: BOX37_01440.
Limonene-1,2-epoxide <=> Limonene-1,2-diol. Limonene-1,2-epoxide + H2O <=> Limonene-1,2-diol (R05784, EC 3.3.2.8). Catalysed by limonene-1,2-epoxide hydrolase: BOX37_17235, BOX37_25810.
2,5-Dichloro-carboxymethylenebut-2-en-4-olide <=> 2,5-Dichloro-4-oxohex-2-enedioate. 2,5-Dichloro-carboxymethylenebut-2-en-4-olide + H2O <=> 2,5-Dichloro-4-oxohex-2-enedioate (R06835, EC 3.1.1.45). Catalysed by carboxymethylenebutenolidase: BOX37_16105.
1-Hydroxymethylnaphthalene <=> 1-Naphthaldehyde. 1-Hydroxymethylnaphthalene + NAD+ <=> 1-Naphthaldehyde + NADH + H+ (R06917, EC 1.1.1.1). Catalysed by S-(hydroxymethyl)glutathione dehydrogenase / alcohol dehydrogenase: BOX37_07575; alcohol dehydrogenase, propanol-preferring: BOX37_13970, BOX37_16160, BOX37_24075.
(2-Naphthyl)methanol <=> 2-Naphthaldehyde. (2-Naphthyl)methanol + NAD+ <=> 2-Naphthaldehyde + NADH + H+ (R06927, EC 1.1.1.1). Catalysed by S-(hydroxymethyl)glutathione dehydrogenase / alcohol dehydrogenase: BOX37_07575; alcohol dehydrogenase, propanol-preferring: BOX37_13970, BOX37_16160, BOX37_24075.
2-Phenylacetamide <=> Phenylacetic acid. 2-Phenylacetamide + H2O <=> Phenylacetic acid + Ammonia (R02540, EC 3.5.1.4). Catalysed by amidase: BOX37_01790, BOX37_05485, BOX37_05875, BOX37_07120, BOX37_08110, BOX37_19695.
Phenylacetonitrile <=> Phenylacetic acid. Phenylacetonitrile + 2 H2O <=> Phenylacetic acid + Ammonia (R07855, EC 3.5.5.1). Catalysed by nitrilase: BOX37_04110, BOX37_04125.
Thiobenzamide <=> Thiobenzamide S-oxide. Thiobenzamide + Oxygen + NADPH + H+ <=> Thiobenzamide S-oxide + NADP+ + H2O (R07836, EC 1.14.13.-). Catalysed by monooxygenase: BOX37_12360.
Thiobenzamide S-oxide <=> Thiobenzamide S,S-dioxide. Thiobenzamide S-oxide + NADPH + H+ + Oxygen <=> Thiobenzamide S,S-dioxide + NADP+ + H2O (R07837, EC 1.14.13.-). Catalysed by monooxygenase: BOX37_12360.
Benzonitrile <=> Benzoate. Benzonitrile + 2 H2O <=> Benzoate + Ammonia (R05591, EC 3.5.5.1). Catalysed by nitrilase: BOX37_04110, BOX37_04125.
Benzamide <=> Benzoate. Benzamide + H2O <=> Benzoate + Ammonia (R05590, EC 3.5.1.4). Catalysed by amidase: BOX37_01790, BOX37_05485, BOX37_05875, BOX37_07120, BOX37_08110, BOX37_19695.
Trinitrotoluene <=> 4-Hydroxylamino-2,6-dinitrotoluene. Trinitrotoluene + 2 NADPH + 2 H+ <=> 4-Hydroxylamino-2,6-dinitrotoluene + 2 NADP+ + H2O (R08014, EC 1.-.-.-). Catalysed by N-ethylmaleimide reductase: BOX37_02215, BOX37_32385.
2,4-Diamino-6-nitrotoluene <=> 2,4-Diamino-6-hydroxylaminotoluene (R08034, EC 1.12.99.6). Catalysed by hydrogenase large subunit: BOX37_10620; hydrogenase small subunit: BOX37_10615.
Trinitrotoluene <=> 4-Hydroxylamino-2,6-dinitrotoluene. Trinitrotoluene + 2 NADH + 2 H+ <=> 4-Hydroxylamino-2,6-dinitrotoluene + 2 NAD+ + H2O (R08017, EC 1.-.-.-). Catalysed by N-ethylmaleimide reductase: BOX37_02215, BOX37_32385.
Trinitrotoluene <=> 2-Hydroxylamino-4,6-dinitrotoluene. Trinitrotoluene + 2 NADH + 2 H+ <=> 2-Hydroxylamino-4,6-dinitrotoluene + 2 NAD+ + H2O (R08042, EC 1.-.-.-). Catalysed by N-ethylmaleimide reductase: BOX37_02215, BOX37_32385.
Links (R)-(+)-Citronellal and Citronellate. (R)-(+)-Citronellal + NAD+ + H2O <=> Citronellate + NADH + H+ (R08087, EC 1.2.1.-). Catalysed by citronellol/citronellal dehydrogenase: BOX37_10410, BOX37_18515.
Links (S)-(-)-Citronellal and Citronellate. (S)-(-)-Citronellal + NAD+ + H2O <=> Citronellate + NADH + H+ (R08096, EC 1.2.1.-). Catalysed by citronellol/citronellal dehydrogenase: BOX37_10410, BOX37_18515.
5-Fluoromuconolactone <=> 2-Maleylacetate. 5-Fluoromuconolactone + H2O <=> 2-Maleylacetate + Hydrofluoric acid (R08120, EC 3.1.1.45). Catalysed by carboxymethylenebutenolidase: BOX37_16105.
4-Fluoromuconolactone <=> 2-Maleylacetate. 4-Fluoromuconolactone + H2O <=> 2-Maleylacetate + Hydrofluoric acid (R08121, EC 3.1.1.45). Catalysed by carboxymethylenebutenolidase: BOX37_16105.
2,3,5-Trichlorodienelactone <=> 2,3,5-Trichloromaleylacetate. 2,3,5-Trichlorodienelactone + H2O <=> 2,3,5-Trichloromaleylacetate (R09136, EC 3.1.1.45). Catalysed by carboxymethylenebutenolidase: BOX37_16105.
3-Chloro-2-methyldienelactone <=> 3-Chloro-2-methylmaleylacetate. 3-Chloro-2-methyldienelactone + H2O <=> 3-Chloro-2-methylmaleylacetate (R09220, EC 3.1.1.45). Catalysed by carboxymethylenebutenolidase: BOX37_16105.
2-Chloro-5-methyl-cis-dienelactone <=> 2-Chloro-5-methylmaleylacetate. 2-Chloro-5-methyl-cis-dienelactone + H2O <=> 2-Chloro-5-methylmaleylacetate (R09222, EC 3.1.1.45). Catalysed by carboxymethylenebutenolidase: BOX37_16105.
(4S)-Limonene-1,2-epoxide <=> (1R,2R,4S)-Limonene-1,2-diol. (4S)-Limonene-1,2-epoxide + H2O <=> (1R,2R,4S)-Limonene-1,2-diol (R09387, EC 3.3.2.8). Catalysed by limonene-1,2-epoxide hydrolase: BOX37_17235, BOX37_25810.
5alpha-Androstane-3,17-dione <=> Androstenedione. 5alpha-Androstane-3,17-dione + Acceptor <=> Androstenedione + Reduced acceptor (R01834, EC 1.3.99.5). Catalysed by 3-oxo-5alpha-steroid 4-dehydrogenase: BOX37_17180.
5-Androstene-3,17-dione <=> Androstenedione (R09955, EC 5.3.3.1). Catalysed by steroid Delta-isomerase: BOX37_02335, BOX37_11780.
Links beta-Citronellol and (R)-(+)-Citronellal. beta-Citronellol + NAD+ <=> (R)-(+)-Citronellal + NADH + H+ (R10125, EC 1.1.1.-). Catalysed by citronellol/citronellal dehydrogenase: BOX37_10410, BOX37_18515.
Links (-)-Citronellol and (S)-(-)-Citronellal. (-)-Citronellol + NAD+ <=> (S)-(-)-Citronellal + NADH + H+ (R10126, EC 1.1.1.-). Catalysed by citronellol/citronellal dehydrogenase: BOX37_10410, BOX37_18515.
Methanesulfonic acid <=> Sulfite. Methanesulfonic acid + Reduced FMN + Oxygen <=> FMN + Sulfite + H2O + Formaldehyde (R10206, EC 1.14.14.34, 1.14.14.5). Catalysed by FMN reductase: BOX37_23785.
2-Aminoethylphosphonate <=> Phosphonoacetaldehyde. 2-Aminoethylphosphonate + Oxygen + H2O <=> Phosphonoacetaldehyde + Ammonia + Hydrogen peroxide (R13389, EC 1.5.3.27). Catalysed by 2-(methylaminoethyl)phosphonate oxidase: BOX37_21390.
3,24-Dioxocholest-4-en-26-oyl-CoA <=> 3-Oxochol-4-en-24-oyl-CoA. 3,24-Dioxocholest-4-en-26-oyl-CoA + CoA <=> 3-Oxochol-4-en-24-oyl-CoA + Propanoyl-CoA (R13467, EC 2.3.1.16). Catalysed by acetyl-CoA acyltransferase: BOX37_02260, BOX37_02325, BOX37_11905, BOX37_14650, BOX37_14785, BOX37_18390, BOX37_31795.
3-Oxochol-4-en-24-oyl-CoA <=> 3-Oxochol-4,22-dien-24-oyl-CoA. 3-Oxochol-4-en-24-oyl-CoA + Acceptor <=> 3-Oxochol-4,22-dien-24-oyl-CoA + Reduced acceptor (R13468, EC 1.3.99.-). Catalysed by 3-oxochol-4-en-24-oyl-CoA dehydrogenase: BOX37_02060.
(22S)-Hydroxy-3-oxochol-4-en-24-oyl-CoA <=> 3,22-Dioxochol-4-en-24-oyl-CoA. (22S)-Hydroxy-3-oxochol-4-en-24-oyl-CoA + NAD+ <=> 3,22-Dioxochol-4-en-24-oyl-CoA + NADH + H+ (R13470, EC 1.1.1.-). Catalysed by (22S)-hydroxy-3-oxochol-4-en-24-oyl-CoA dehydrogenase: BOX37_02435.
3,22-Dioxochol-4-en-24-oyl-CoA <=> 3-Oxopregnene-20-carboxyl-CoA. 3,22-Dioxochol-4-en-24-oyl-CoA + CoA <=> 3-Oxopregnene-20-carboxyl-CoA + Acetyl-CoA (R13471, EC 2.3.1.16). Catalysed by acetyl-CoA acyltransferase: BOX37_02260, BOX37_02325, BOX37_11905, BOX37_14650, BOX37_14785, BOX37_18390, BOX37_31795.
3-Oxo-4,17-pregnadiene-20-carboxyl-CoA <=> 17-Hydroxy-3-oxo-4-pregnene-20-carboxyl-CoA. 3-Oxo-4,17-pregnadiene-20-carboxyl-CoA + H2O <=> 17-Hydroxy-3-oxo-4-pregnene-20-carboxyl-CoA (R13473, EC 4.2.1.-). Catalysed by 3-oxo-4,17-pregnadiene-20-carboxyl-CoA hydratase alpha subunit: BOX37_02075; 3-oxo-4,17-pregnadiene-20-carboxyl-CoA hydratase beta subunit: BOX37_02080.
17-Hydroxy-3-oxo-4-pregnene-20-carboxyl-CoA <=> Androstenedione. 17-Hydroxy-3-oxo-4-pregnene-20-carboxyl-CoA <=> Androstenedione + Propanoyl-CoA (R13474, EC 4.1.3.-). Catalysed by 17-hydroxy-3-oxo-4-pregnene-20-carboxyl-CoA lyase: BOX37_02085.
(2E)-3-[(3aS,4S,5R,7aS)-5-Hydroxy-7a-methyl-1-oxooctahydro-1H-inden-4-yl]prop-2-enoyl-CoA <=> 3-[(3aS,4S,5R,7aS)-5-Hydroxy-7a-methyl-1-oxooctahydro-1H-inden-4-yl]-3-hydroxypropanoyl-CoA. (2E)-3-[(3aS,4S,5R,7aS)-5-Hydroxy-7a-methyl-1-oxooctahydro-1H-inden-4-yl]prop-2-enoyl-CoA + H2O <=> 3-[(3aS,4S,5R,7aS)-5-Hydroxy-7a-methyl-1-oxooctahydro-1H-inden-4-yl]-3-hydroxypropanoyl-CoA (R13477, EC 4.2.1.-). Catalysed by enoyl-CoA hydratase: BOX37_11565.
3-[(3aS,4S,5R,7aS)-5-Hydroxy-7a-methyl-1-oxooctahydro-1H-inden-4-yl]-3-oxopropanoyl-CoA <=> (3aS,4S,5R,7aS)-5-Hydroxy-7a-methyl-1-oxooctahydro-1H-indene-4-carboxyl-CoA + Acetyl-CoA. 3-[(3aS,4S,5R,7aS)-5-Hydroxy-7a-methyl-1-oxooctahydro-1H-inden-4-yl]-3-oxopropanoyl-CoA + CoA <=> (3aS,4S,5R,7aS)-5-Hydroxy-7a-methyl-1-oxooctahydro-1H-indene-4-carboxyl-CoA + Acetyl-CoA (R13479, EC 2.3.1.16). Catalysed by acetyl-CoA acyltransferase: BOX37_02260, BOX37_02325, BOX37_11905, BOX37_14650, BOX37_14785, BOX37_18390, BOX37_31795.
(3aS,4S,5R,7aS)-5-Hydroxy-7a-methyl-1-oxooctahydro-1H-indene-4-carboxyl-CoA <=> (7aS)-7a-Methyl-1,5-dioxo-2,3,5,6,7,7a-hexahydro-1H-indene-4-carboxyl-CoA (R13480). Catalysed by hydroxylacyl dehydrogenase: BOX37_02250; acyl-CoA dehydrogenase: BOX37_02275.
(3R)-2-(2-carboxyethyl)-3-methyl-6-oxocyclohex-1-ene-1-carboxyl-CoA <=> 9-Carboxy-6-methyl-3,7-dioxononanoyl-CoA. (3R)-2-(2-carboxyethyl)-3-methyl-6-oxocyclohex-1-ene-1-carboxyl-CoA + H2O <=> 9-Carboxy-6-methyl-3,7-dioxononanoyl-CoA (R13482, EC 4.1.-.-). Catalysed by COCHEA-CoA hydrolase alpha subunit: BOX37_02285; COCHEA-CoA hydrolase beta subunit: BOX37_02280.
9-Carboxy-6-methyl-3,7-dioxononanoyl-CoA <=> 7-Carboxy-4-methyl-5-oxoheptanoyl-CoA. 9-Carboxy-6-methyl-3,7-dioxononanoyl-CoA + CoA <=> 7-Carboxy-4-methyl-5-oxoheptanoyl-CoA + Acetyl-CoA (R13483, EC 2.3.1.16). Catalysed by acetyl-CoA acyltransferase: BOX37_02260, BOX37_02325, BOX37_11905, BOX37_14650, BOX37_14785, BOX37_18390, BOX37_31795.
Guanidine <=> Carboxyguanidine. ATP + Guanidine + HCO3- <=> ADP + Orthophosphate + Carboxyguanidine (R13626, EC 6.3.4.26). Catalysed by urea/guanidine carboxylase: BOX37_01445, BOX37_28780.
Carboxyguanidine <=> Urea-1-carboxylate. Carboxyguanidine + H2O <=> Urea-1-carboxylate + Ammonia (R13628, EC 3.5.1.140). Catalysed by carboxyguanidine deiminase: BOX37_28770; carboxyguanidine deiminase: BOX37_28775.

Other genes on the map
BOX37_14675: carnitine dehydratase [K01796; EC 5.1.99.4]
BOX37_30735: carnitine dehydratase [K01796; EC 5.1.99.4]
BOX37_27375: 2Fe-2S ferredoxin [K04755]
BOX37_27700: 2Fe-2S ferredoxin [K04755]
BOX37_02065: acyl-CoA dehydrogenase [K22821; EC 1.3.99.-]
BOX37_02070: acyl-CoA dehydrogenase [K22822; EC 1.3.99.-]
BOX37_16155: theronine dehydrogenase [K22969; EC 1.1.1.47]
BOX37_02135: 3-alpha,7-alpha, 12-alpha-trihydroxy-5-beta-cholest-24-enoyl-CoA hydratase [K28218; EC 4.2.1.-]
BOX37_02220: acyl-CoA dehydrogenase [K28221; EC 1.3.99.-]
BOX37_02245: acyl-CoA dehydrogenase [K28222; EC 1.3.99.-]
BOX37_02300: short-chain dehydrogenase [K28225; EC 1.1.-.-]
BOX37_02290: enoyl-CoA hydratase [K28227; EC 4.1.-.-]
BOX37_02230: acyl-CoA dehydrogenase [K28230; EC 1.3.99.-]
BOX37_02225: acyl-CoA dehydrogenase [K28231; EC 1.3.99.-]
BOX37_02235: enoyl-CoA hydratase [K28232; EC 4.2.1.-]
BOX37_18305: enoyl-CoA hydratase [K28232; EC 4.2.1.-]

Modules complete in this genome
Ectoine biosynthesis, aspartate => ectoine (M00033)
Pentose phosphate pathway (Pentose phosphate cycle) (M00004)
Pentose phosphate pathway, oxidative phase, glucose-6P => ribulose-5P (M00006)
Pentose phosphate pathway, non-oxidative phase, fructose-6P => ribose-5P (M00007)
Assimilatory sulfate reduction, sulfate => H2S (M00176)
Dissimilatory nitrate reduction, nitrate => ammonia (M00530)
Phosphate acetyltransferase-acetate kinase pathway, acetyl-CoA => acetate (M00579)
Reductive pentose phosphate cycle (Calvin cycle) (M00165)
